Nicotinate and nicotinamide metabolism in Methylobacterium extorquens (strain DSM 5838 / DM4)
Subsystem of Path2Models BMID000000140654, a genome-scale metabolic model of Methylobacterium extorquens (strain DSM 5838 / DM4). It holds 23 reactions and 32 genes.
The model assigns no subsystems; reactions are grouped by the KEGG pathway of their KEGG reaction, so a group may be only a fragment of its pathway. Arrows are two-way because the pipeline did not curate directions.

- H(+) + hydrogen peroxide + Iminoaspartate <=> dioxygen + L-aspartate(1-) in the intracellular. L-aspartate:oxygen oxidoreductase (EC 1.4.3.16), encoded by METD_RS15260 or MetaCyc_GJA1_3333_MONOMER. KEGG R00481.
- H(+) + H(+) + Iminoaspartate + NADPH <=> L-aspartate(1-) + NADP(+) in the intracellular. L-aspartate:NADP+ oxidoreductase (deaminating) (EC 1.4.1.21), encoded by METD_RS15260. KEGG R07407.
- H(+) + H(+) + NADH(2-) + Iminoaspartate <=> L-aspartate(1-) + NAD(+) in the intracellular. L-aspartate:NAD+ oxidoreductase (deaminating) (EC 1.4.1.21), encoded by METD_RS15260. KEGG R07410.
- H2O + ATP + deamido-NAD(2-) + L-glutamine zwitterion <=> H(+) + diphosphate(3-) + AMP + NAD(+) + L-glutamate in the intracellular. Deamido-NAD+:L-glutamine amido-ligase (AMP-forming) (EC 6.3.1.5, 6.3.5.1), encoded by METD_RS22900 or MetaCyc_GJA1_4943_MONOMER. KEGG R00257.
- H2O + NAD(+) <=> 2 H(+) + AMP + beta-nicotinamide D-ribonucleotide in the intracellular. NAD+ phosphohydrolase (EC 3.6.1.22, 3.6.1.9, 6.5.1.2), encoded by nudC or MetaCyc_GJA1_5394_MONOMER. KEGG R00103.
- H(+) + ATP + beta-nicotinamide D-ribonucleotide <=> diphosphate(3-) + NAD(+) in the intracellular. ATP:nicotinamide-nucleotide adenylyltransferase (EC 2.7.7.1, 2.7.7.18), encoded by METD_RS16395. KEGG R00137.
- H(+) + NADP(+) + ADP <=> ATP + NAD(+) in the intracellular. ATP:NAD+ 2'-phosphotransferase (EC 2.7.1.23), encoded by METD_RS02330 or METD_RS15845 or METD_RS15850 or METD_RS15855 or MetaCyc_GJA1_503_MONOMER. KEGG R00104.
- NADPH + NAD(+) <=> NADH(2-) + NADP(+) in the intracellular. NADPH:NAD+ oxidoreductase (EC 1.6.1.1, 1.6.1.2), encoded by METD_RS15845 or METD_RS15850 or METD_RS15855 or METD_RS02330 or MetaCyc_GJA1_3452_MONOMER or MetaCyc_GJA1_3453_MONOMER or MetaCyc_GJA1_3454_MONOMER. KEGG R00112.
- H2O + NADP(+) <=> NAD(+) + phosphate in the intracellular. NADP+ 2'-phosphohydrolase (EC 3.1.3.-), no gene assigned. KEGG R00118.
- H(+) + diphosphate(3-) + AMP + NAD(+) <=> NH4(+) + ATP + deamido-NAD(2-) in the intracellular. deamido-NAD+:ammonia ligase (AMP-forming) (EC 6.3.1.5, 6.3.5.1), encoded by METD_RS22900 or MetaCyc_GJA1_4943_MONOMER. KEGG R00189.
- H2O + deamido-NAD(2-) <=> 2 H(+) + AMP + nicotinate beta-D-ribonucleotide in the intracellular. Deamino-NAD+ nucleotidohydrolase (EC 3.6.1.22, 3.6.1.9), encoded by nudC. KEGG R03004.
- 2 H(+) + 5-phosphoribosyl diphosphate + quinolinate(2-) <=> diphosphate(3-) + CO(2) + nicotinate beta-D-ribonucleotide in the intracellular. Nicotinate-nucleotide:pyrophosphate phosphoribosyltransferase (carboxylating) (EC 2.4.2.19), encoded by nadC or MetaCyc_GJA1_3334_MONOMER. KEGG R03348.
- nicotinate beta-D-ribonucleotide + H2O <=> beta-D-ribosylnicotinate + phosphate in the intracellular. Nicotinate D-ribonucleotide phosphohydrolase (EC 3.1.3.5), encoded by surE. KEGG R03346.
- H(+) + nicotinate + alpha-D-ribose 1-phosphate(2-) <=> beta-D-ribosylnicotinate + phosphate in the intracellular. Nicotinate D-ribonucleoside:orthophosphate ribosyltransferase (EC 2.4.2.1), encoded by METD_RS16870. KEGG R02295.
- H(+) + nicotinate beta-D-ribonucleotide + ATP <=> diphosphate(3-) + deamido-NAD(2-) in the intracellular. ATP:nicotinamide-nucleotide adenylyltransferase (EC 2.7.7.1, 2.7.7.18), encoded by METD_RS16395 or MetaCyc_GJA1_3563_MONOMER. KEGG R03005.
- H(+) + nicotinate + 5-phosphoribosyl diphosphate <=> diphosphate(3-) + nicotinate beta-D-ribonucleotide in the intracellular. Nicotinate D-ribonucleotide:diphosphate phosphoribosyltransferase (EC 2.4.2.11), encoded by METD_RS25690 or MetaCyc_GJA1_5521_MONOMER. KEGG R01724.
- H2O + beta-nicotinamide D-ribonucleotide <=> NH4(+) + nicotinate beta-D-ribonucleotide in the intracellular. Nicotinamide-D-ribonucleotide amidohydrolase (EC 3.5.1.42), encoded by MetaCyc_GJA1_3510_MONOMER. KEGG R02322.
- H2O + nicotinamide <=> NH4(+) + nicotinate in the intracellular. Nicotinamide amidohydrolase (EC 3.5.1.19), encoded by pncA or MetaCyc_GJA1_4713_MONOMER or MetaCyc_GJA1_5617_MONOMER or MetaCyc_GJA1_4804_MONOMER. KEGG R01268.
- H2O + NAD(+) <=> H(+) + nicotinamide + ADP-D-ribose in the intracellular. NAD nucleosidase, mitochondrial (EC 3.2.2.5, 3.2.2.6, 3.5.1.-), no gene assigned. KEGG R00102.
- H(+) + nicotinamide + alpha-D-ribose 1-phosphate(2-) <=> beta-nicotinamide D-riboside + phosphate in the intracellular. N-Ribosylnicotinamide:orthophosphate ribosyltransferase (EC 2.4.2.1), encoded by METD_RS16870. KEGG R02294.
- H2O + beta-nicotinamide D-ribonucleotide <=> beta-nicotinamide D-riboside + phosphate in the intracellular. Nicotinamide ribonucleotide phosphohydrolase (EC 3.1.3.5), encoded by surE or MetaCyc_GJA1_5149_MONOMER or MetaCyc_GJA1_727_MONOMER or MetaCyc_GJA1_2084_MONOMER. KEGG R02323.
- H2O + beta-nicotinamide D-ribonucleotide <=> H(+) + nicotinamide + D-ribose 5-phosphate in the intracellular. Nicotinamide D-ribonucleotide phosphoribohydrolase (EC 3.2.2.14), no gene assigned. KEGG R01270.
- Iminoaspartate + glycerone phosphate <=> 2 H2O + quinolinate(2-) + phosphate in the intracellular. glycerone phosphate:iminosuccinate alkyltransferase (cyclizing) (EC 2.5.1.72), encoded by nadA or MetaCyc_GJA1_3332_MONOMER. KEGG R04292.